One subsystem of filtered-Reactions.tbl (DriesClose/Validation-PaRMMoSaHN), a genome-scale metabolic model of an organism or community that the file does not name: 8 reactions and 2 genes.

reaction | equation | compartment | EC | gene rule | PMID
acetyl-CoA:oxaloacetate C-acetyltransferase (thioester-hydrolysing) | H2O + Acetyl-CoA + Oxaloacetate → H+ + CoA + Citrate | cytosol | 2.3.3.3, 2.3.3.16, 2.3.3.1, 4.1.3.7 | BPNJPA_09110 | -
citrate hydroxymutase | Citrate ⇌ Isocitrate | cytosol | 4.2.1.3, 4.2.1.4 | BPNJPA_03405 | -
isocitrate hydro-lyase (cis-aconitate-forming) | Isocitrate ⇌ H2O + cis-Aconitate | cytosol | 4.2.1.3, 4.2.1.4 | BPNJPA_03405 | -
citrate hydro-lyase (cis-aconitate-forming) | Citrate ⇌ H2O + cis-Aconitate | cytosol | 4.2.1.3, 4.2.1.4 | BPNJPA_03405 | -
isocitrate hydro-lyase (cis-aconitate-forming) | D-threo-Isocitric acid ⇌ H2O + cis-Aconitate | cytosol | 4.2.1.3, 4.2.1.4 | BPNJPA_03405 | -
isocitrate hydro-lyase (cis-aconitate-forming) | D-erythro-Isocitric acid ⇌ H2O + cis-Aconitate | cytosol | 4.2.1.3, 4.2.1.4 | BPNJPA_03405 | -
citrate hydroxymutase | Citrate ⇌ D-threo-Isocitric acid | cytosol | 4.2.1.3, 4.2.1.4 | BPNJPA_03405 | -
citrate hydroxymutase | Citrate ⇌ D-erythro-Isocitric acid | cytosol | 4.2.1.3, 4.2.1.4 | BPNJPA_03405 | -

Genes: BPNJPA_09110, BPNJPA_03405

Subsystem: TCA cycle VI (Helicobacter)